One subsystem of AGORA2 Escherichia coli KTE64, a genome-scale metabolic model of Escherichia coli KTE64, version 2.01: 6 reactions and 15 genes.

reaction | equation | compartment | EC | gene rule | PMID
GTP:alpha-D-glucose-1-phosphate guanylyltransferase | D-Glucose 1-phosphate + GTP + proton -> GDP-glucose + Diphosphate | cytosol | - | A1U1_RS20285 or WP_000011594.1 | -
CDP-3,6-dideoxy-D-glucose 2-epimerase | CDP-3,6-dideoxy-D-glucose <-> CDP-3,6-dideoxy-D-mannose | cytosol | - | A1U1_RS05015 or WP_001411839.1 | -
ADP:glucose-1-phosphate adenylyltransferase | ADP + D-Glucose 1-phosphate + proton <-> ADP alpha-D-glucoside(2-) + hydrogenphosphate | cytosol | - | WP_001090361.1 | -
Glucose-1-Phosphate Thymidylyltransferase | dTTP + D-Glucose 1-phosphate + proton -> dTDP-glucose(2-) + Diphosphate | cytosol | 2.7.7.24 | A1U1_RS0124325 or A1U1_RS14220 or A1U1_RS05000 or WP_000857497.1 | -
DTDPglucose 4, 6-Dehydratase | dTDP-glucose(2-) -> dTDP-4-dehydro-6-deoxy-alpha-D-glucose(2-) + Water | cytosol | 4.2.1.46 | A1U1_RS14210 or WP_001226588.1 or A1U1_RS05005 or WP_016240095.1 | -
ATP:D-ribose-5-phosphate 1-phosphotransferase | ATP + alpha-D-Ribose 5-phosphate <-> ADP + proton + D-Ribose 1,5-bisphosphate | cytosol | - | A1U1_RS18505 or WP_000068078.1 | -

Genes: A1U1_RS20285, WP_000011594.1, A1U1_RS05015, WP_001411839.1, WP_001090361.1, A1U1_RS0124325, A1U1_RS14220, A1U1_RS05000, WP_000857497.1, A1U1_RS18505, WP_000068078.1, A1U1_RS14210, WP_001226588.1, A1U1_RS05005, WP_016240095.1

Subsystem: Nucleotide sugar metabolism